Organism: Homo sapiens
Category: Metabolite Pathway / Metabolic

Summary:
A triglyceride (TG, triacylglycerol, TAG, or triacylglyceride) is an ester derived from glycerol and three fatty acids. Triglycerides are the main constituents of body fat in humans and other animals, as well as vegetable fat. They are also present in the blood to enable the bidirectional transference of adipose fat and blood glucose from the liver, and are a major component of human skin oils. (Wikipedia) De novo biosynthesis of triglycerides is also known as the phosphatidic acid pathway, and it is mainly associated with the liver and adipose tissue. All membrane-localized enzymes are coloured dark green in the image. First, dihydroxyacetone phosphate (or glycerone phosphate) from glycolysis is used by the cytosolic enzyme glycerol-3-phosphate dehydrogenase [NAD(+)] to synthesize sn-glycerol 3-phosphate. Second, the mitochondrial outer membrane enzyme glycerol-3-phosphate acyltransferase esterifies an acyl-group to the sn-1 position of sn-glycerol 3-phosphate to form 1-acyl-sn-glycerol 3-phosphate (lysophosphatidic acid or LPA). The next three steps are localized to the endoplasmic reticulum membrane. The enzyme 1-acyl-sn-glycerol-3-phosphate acyltransferase converts LPA into phosphatidic acid (1,2-diacyl-sn-glycerol 3-phosphate) by esterifying an acyl-group to the sn-2 position of the glycerol backbone. Next, magnesium-dependent phosphatidate phosphatase catalyzes the conversion of phosphatidic acid into diacylglycerol. Last, the enzyme diacylglycerol O-acyltransferase synthesizes triacylglycerol from diacylglycerol and a fatty acyl-CoA.

Steps:
1. NADH + Dihydroxyacetone phosphate + Hydrogen Ion => NAD + Glycerol 3-phosphate; enzyme: Glycerol-3-phosphate dehydrogenase [NAD(+)], cytoplasmic (GPD1)
2. Tetracosanoyl-CoA + Glycerol 3-phosphate => Coenzyme A + LPA(24:0/0:0); enzyme: Glycerol-3-phosphate acyltransferase 1, mitochondrial (GPAM)
3. LPA(24:0/0:0) + Erucoyl-CoA => Coenzyme A + PA(24:0/22:1(13Z)); enzyme: 1-acyl-sn-glycerol-3-phosphate acyltransferase alpha (AGPAT1)
4. Water + PA(24:0/22:1(13Z)) => DG(24:0/22:1(13Z)/0:0) + Phosphate; enzyme: Phosphatidate phosphatase LPIN1 (LPIN1)
5. DG(24:0/22:1(13Z)/0:0) + alpha-Linolenoyl-CoA => Coenzyme A + TG(24:0/22:1(13Z)/18:3(9Z,12Z,15Z)); enzyme: Diacylglycerol O-acyltransferase 1 (DGAT1)

Linked pathways:
Glycolysis via Dihydroxyacetone phosphate

Proteins:
Glycerol-3-phosphate acyltransferase 1, mitochondrial (GPAM, Q9HCL2); Glycerol-3-phosphate dehydrogenase [NAD(+)], cytoplasmic (GPD1, P21695); 1-acyl-sn-glycerol-3-phosphate acyltransferase alpha (AGPAT1, Q99943); Diacylglycerol O-acyltransferase 1 (DGAT1, O75907); Phosphatidate phosphatase LPIN1 (LPIN1, Q14693)

Metabolites:
Coenzyme A; DG(24:0/22:1(13Z)/0:0); Dihydroxyacetone phosphate; Erucoyl-CoA; Glycerol 3-phosphate; Hydrogen Ion; LPA(24:0/0:0); NAD; NADH; PA(24:0/22:1(13Z)); Phosphate; TG(24:0/22:1(13Z)/18:3(9Z,12Z,15Z)); Tetracosanoyl-CoA; Water; alpha-Linolenoyl-CoA

References:
PMID 18238778, PMID 21873652, PMID 16214399, PMID 8944226, PMID 24549054, PMID 7772607, PMID 14702039, PMID 17974005

Pathway: De Novo Triacylglycerol Biosynthesis TG(24:0/22:1(13Z)/18:3(9Z,12Z,15Z)) (SMP0020360, PW021235)